One subsystem of Mada85 (Talon-Jost/SynCom), a genome-scale metabolic model of an organism or community that the file does not name: 20 reactions and 1 gene.

1. UDPglucuronate beta-D-glucuronosyltransferase(acceptor-unspecific), EC 2.4.1.17
   UDPglucuronate + Estrone <-> UDP + Estrone glucuronide  (cytosol)
   Genes: gnl_DSMZ_unitig_0_quiver_consensus_2198747_2199814

2. UDPglucuronate beta-D-glucuronosyltransferase(acceptor-unspecific), EC 2.4.1.17
   2 H+ + 2 UDPglucuronate + Bilirubin -> 2 UDP + Bilirubin-bisglucuronoside  (cytosol)
   Genes: gnl_DSMZ_unitig_0_quiver_consensus_2198747_2199814

3. UDPglucuronate beta-D-glucuronosyltransferase(acceptor-unspecific), EC 2.4.1.17
   UDPglucuronate + Androsterone <-> UDP + Androsterone glucuronide  (cytosol)
   Genes: gnl_DSMZ_unitig_0_quiver_consensus_2198747_2199814

4. 17beta-hydroxysteroid UDP-glucuronosyltransferase, EC 2.4.1.17
   UDPglucuronate + Testosterone <-> UDP + Testosterone glucuronide  (cytosol)
   Genes: gnl_DSMZ_unitig_0_quiver_consensus_2198747_2199814

5. rxn02078, EC 2.4.1.17
   H+ + UDPglucuronate + Tretin M -> UDP + Retinoyl glucuronide  (cytosol)
   Genes: gnl_DSMZ_unitig_0_quiver_consensus_2198747_2199814

6. UDPglucuronate beta-D-glucuronosyltransferase(acceptor-unspecific), EC 2.4.1.17
   UDPglucuronate + Estradiol <-> UDP + Estradiol-17beta 3-glucuronide  (cytosol)
   Genes: gnl_DSMZ_unitig_0_quiver_consensus_2198747_2199814

7. UDPglucuronate beta-D-glucuronosyltransferase(acceptor-unspecific), EC 2.4.1.17
   UDPglucuronate + Etiocholan-3alpha-ol-17-one <-> UDP + Etiocholan-3alpha-ol-17-one 3-glucuronide  (cytosol)
   Genes: gnl_DSMZ_unitig_0_quiver_consensus_2198747_2199814

8. UDPglucuronate beta-D-glucuronosyltransferase(acceptor-unspecific), EC 2.4.1.17
   UDPglucuronate + 2-Methoxyestrone <-> UDP + 2-Methoxyestrone 3-glucuronide  (cytosol)
   Genes: gnl_DSMZ_unitig_0_quiver_consensus_2198747_2199814

9. UDPglucuronate beta-D-glucuronosyltransferase(acceptor-unspecific), EC 2.4.1.17
   UDPglucuronate + 2-Methoxyestradiol-17beta <-> UDP + 2-Methoxy-estradiol-17beta 3-glucuronide  (cytosol)
   Genes: gnl_DSMZ_unitig_0_quiver_consensus_2198747_2199814

10. UDPglucuronate beta-D-glucuronosyltransferase(acceptor-unspecific), EC 2.4.1.17
   UDPglucuronate + Estriol <-> UDP + 16-Glucuronide-estriol  (cytosol)
   Genes: gnl_DSMZ_unitig_0_quiver_consensus_2198747_2199814

11. UDP-glucuronate beta-D-glucuronosyltransferase, EC 2.4.1.17
   UDPglucuronate + Trichloroethanol <-> UDP + Urochloralic acid  (cytosol)
   Genes: gnl_DSMZ_unitig_0_quiver_consensus_2198747_2199814

12. rxn11787, EC 2.4.1.17
   UDPglucuronate + SN-38 <-> UDP + SN-38G  (cytosol)
   Genes: gnl_DSMZ_unitig_0_quiver_consensus_2198747_2199814

13. rxn11789, EC 2.4.1.17
   UDPglucuronate + Codeine <-> UDP + Codeine-6-glucuronide  (cytosol)
   Genes: gnl_DSMZ_unitig_0_quiver_consensus_2198747_2199814

14. rxn11790, EC 2.4.1.17
   UDPglucuronate + Morphine <-> UDP + Morphine-3-glucuronide  (cytosol)
   Genes: gnl_DSMZ_unitig_0_quiver_consensus_2198747_2199814

15. rxn11791, EC 2.4.1.17
   UDPglucuronate + Morphine <-> UDP + Morphine-6-glucuronide  (cytosol)
   Genes: gnl_DSMZ_unitig_0_quiver_consensus_2198747_2199814

16. UDPglucuronate beta-D-glucuronosyltransferase (acceptor-unspecific), EC 2.4.1.17
   UDPglucuronate + ROH <-> UDP + Glucuronide  (cytosol)
   Genes: gnl_DSMZ_unitig_0_quiver_consensus_2198747_2199814

17. UDP-glucuronate glucuronohydrolase, EC 2.4.1.17
   H2O + UDPglucuronate -> UDP + Glucuronate  (cytosol)
   Genes: gnl_DSMZ_unitig_0_quiver_consensus_2198747_2199814

18. UDP-glucuronate glucuronohydrolase, EC 2.4.1.17
   H2O + UDPglucuronate -> UDP + beta-D-Glucuronic acid  (cytosol)
   Genes: gnl_DSMZ_unitig_0_quiver_consensus_2198747_2199814

19. R09426, EC 2.4.1.17
   UDPglucuronate + 4-(Methylnitrosamino)-1-(3-pyridyl)-1-butanol <-> UDP + 4-(Methylnitrosamino)-1-(3-pyridyl)-1-butanol glucuronide  (cytosol)
   Genes: gnl_DSMZ_unitig_0_quiver_consensus_2198747_2199814

20. R09427, EC 2.4.1.17
   H+ + UDPglucuronate + 4-(Methylnitrosamino)-1-(3-pyridyl)-1-butanol <-> UDP + NNAL-N-glucuronide  (cytosol)
   Genes: gnl_DSMZ_unitig_0_quiver_consensus_2198747_2199814

Subsystem: saponin biosynthesis II